EMBL GEMs Ruminococcus flavefaciens XPD3002: Pyrimidine metabolism
Organism: Ruminococcus flavefaciens XPD3002
3 reactions and 3 genes.
The model file names no subsystems; reactions are grouped by the subsystem or pathway that their identifiers have in BiGG, VMH, KEGG or MetaCyc, so a group may be only a fragment of its pathway.

1. DCMP deaminase, EC 3.5.4.12
   DCMP + H+ + H2O <=> DUMP + Ammonium  (cytosol)
   Genes: WP_075423674.1

2. Nucleoside-triphosphatase (UTP), EC 3.6.1.5
   H2O + UTP => H+ + Phosphate + UDP  (cytosol)
   Genes: WP_075425800.1

3. Uridine kinase (ITP:Uridine), EC 2.7.1.48
   ITP + Uridine => H+ + IDP + UMP  (cytosol)
   Genes: WP_075424878.1